Biosynthesis of various antibiotics - Burkholderia pseudomallei MSHR520
KEGG pathway bpsd00998
Organism: Burkholderia pseudomallei MSHR520 (Prokaryotes > Bacteria > Betaproteobacteria > Burkholderia)
Derived from the reference map by orthology, which does not show that the pathway is active here.
Class: Metabolism > Biosynthesis of other secondary metabolites

Reactions:
- Anthraniloyl-CoA => 2-Methylquinolin-4-ol. Anthraniloyl-CoA + 2 Malonyl-CoA <=> 2-Methylquinolin-4-ol + 3 CO2 + 3 CoA (R12049, EC 2.3.1.-). Catalysed by acyl carrier protein: acpP (BBX_1403), BBX_442.
- Phosphoenolpyruvate <=> 3-Phosphonopyruvate (R00661, EC 5.4.2.9). Catalysed by phosphoenolpyruvate phosphomutase: aepX (BBX_5572), aepX (BBX_5674).
- 3-Phosphonopyruvate => Phosphonoacetaldehyde. 3-Phosphonopyruvate <=> Phosphonoacetaldehyde + CO2 (R04053, EC 4.1.1.82). Catalysed by phosphonopyruvate decarboxylase: aepY (BBX_5571), aepY (BBX_5673).
